Thiamine metabolism in Streptococcus agalactiae GB00219
Subsystem of AGORA2 Streptococcus agalactiae GB00219, a genome-scale metabolic model of Streptococcus agalactiae GB00219, version 2.01. It holds 10 reactions and 18 genes.

reaction | equation | compartment | EC | gene rule | PMID
tRNA uracil 4-sulfurtransferase | Adenylyl-[ThiS protein] + S-sulfanylcysteine-[IscS protein] + NADPH <=> AMP + HS-[IscS protein] + NADP+ + Thiocarboxy-[ThiS protein] | cytosol | - | 1154908.3.1773_21.peg | -
thiazole phosphate synthesis | ATP + L-cysteine + 1-deoxy-D-xylulose 5-phosphate + L-tyrosine => 4-Hydroxy-benzyl alcohol + 4-Methyl-5-(2-phosphoethyl)-thiazole + L-alanine + AMP + CO2 + H2O + H+ + Diphosphate | cytosol | - | unknown genes and (WP_000639603.1 or WP_000173347.1 or SAG0317_RS20565 or WP_000638895.1 or WP_000863501.1) and unknown gene | -
thiamine-phosphate diphosphorylase | 2-Methyl-4-amino-5-hydroxymethylpyrimidine diphosphate + 4-Methyl-5-(2-phosphoethyl)-thiazole + H+ => Diphosphate + Thiamin monophosphate | cytosol | 2.5.1.3 | SAG0317_RS15445 | -
thiamine-phosphate kinase | ATP + Thiamin monophosphate => ADP + Thiamine diphosphate | cytosol | 2.7.4.16 | WP_000241520.1 or SAG0317_RS19240 | -
Thiamine-phosphate diphosphorylase | 2-Methyl-4-amino-5-hydroxymethylpyrimidine diphosphate + 4-Methyl-5-[2-(phosphonooxy)ethyl]-1,3-thiazole-2-carboxylate + 2 H+ <=> CO2 + Diphosphate + Thiamin monophosphate | cytosol | - | 1154908.3.962_5.peg | -
Thiamin Pyrophosphokinase (Ec 2.7.6.2) | ATP + Thiamin => AMP + H+ + Thiamine diphosphate | cytosol | 2.7.6.2 | SAG0317_RS11585 | -
thiaminase | H2O + Thiamin => 4-Amino-5-hydroxymethyl-2-methylpyrimidine + 4-Methyl-5-(2-hydroxyethyl)-thiazole + H+ | cytosol | 3.5.99.2 | SAG0317_RS0110680 or (WP_001263956.1 or SAG0317_RS15250) | -
hydroxymethylpyrimidine kinase (ATP) | 4-Amino-5-hydroxymethyl-2-methylpyrimidine + ATP => 4-Amino-2-methyl-5-phosphomethylpyrimidine + ADP + H+ | cytosol | 2.7.1.49 | SAG0317_RS15435 | -
phosphomethylpyrimidine kinase | 4-Amino-2-methyl-5-phosphomethylpyrimidine + ATP => 2-Methyl-4-amino-5-hydroxymethylpyrimidine diphosphate + ADP | cytosol | 2.7.4.7 | 1154908.3.960_18.peg | -
hydroxyethylthiazole kinase | 4-Methyl-5-(2-hydroxyethyl)-thiazole + ATP => 4-Methyl-5-(2-phosphoethyl)-thiazole + ADP + H+ | cytosol | 2.7.1.50 | WP_000280417.1 or SAG0317_RS15440 | -